Pathway: Cationic antimicrobial peptide (CAMP) resistance - Neisseria gonorrhoeae FA 1090
KEGG pathway ngo01503
Organism: Neisseria gonorrhoeae FA 1090 (Prokaryotes > Bacteria > Betaproteobacteria > Neisseria)
The steps and any description are KEGG's general ones. This genome's genes are matched to them by orthology.
Class: Human Diseases > Drug resistance: antimicrobial

[Interactions and regulation (reference wiring, genes placed by orthology)]
* NGO_1365 [acrA] binds NGO_1364 [acrB].
* NGO_1806 [lpxA] activates KDO2-lipid A.

[Genes]
* NGO_06735: sulfatase [K03760; EC 2.7.8.43]
* amiC (NGO_1502): N-acetylmuramoyl-L-alanine amidase [K01448; EC 3.5.1.28]
* NGO_0138: protease Do [K04771; EC 3.4.21.107]
* NGO_1717: DSBA oxidoreductase [K03673; EC 1.8.4.15]
* NGO_1548: DSBA oxidoreductase [K03673; EC 1.8.4.15]
* NGO_0544: peptidylprolyl isomerase [K03767; EC 5.2.1.8]
* NGO_1365: multidrug transporter [K03585]
* NGO_1364: acriflavine resistance protein B [K18138]
* NGO_1806: UDP-N-acetylglucosamine acyltransferase [K00677; EC 2.3.1.129]
